One subsystem of iKS1317 (SysBioChalmers/Sco-GEM), a genome-scale metabolic model of Streptomyces coelicolor A3(2): 3 reactions and 3 genes.
The model file names no subsystems; reactions are grouped by the subsystem or pathway that their identifiers have in BiGG, VMH, KEGG or MetaCyc, so a group may be only a fragment of its pathway.

reaction | equation | compartment | EC | gene rule | PMID
5-dehydro-4-deoxyglucarate dehydratase | 5-Dehydro-4-deoxy-D-glucarate + H+ => 2,5-Dioxopentanoate + CO2 + H2O | cytoplasm | 4.2.1.41 | SCI7.13c or SCC77.10c | -
formamidase | Formamide + H2O => Formate + Ammonium | cytoplasm | 3.5.1.49 | - | -
glucose 1-dehydrogenase | D-Glucose + Nicotinamide adenine dinucleotide => D-Glucono-1,5-lactone + H+ + Nicotinamide adenine dinucleotide - reduced | cytoplasm | 1.1.1.47 | 2SCG61.17c | -

Genes: SCI7.13c, SCC77.10c, 2SCG61.17c

Subsystem: Carbohydrates and related molecules